Organism: Homo sapiens
Category: Metabolite Pathway / Metabolic

## Summary
A triglyceride (TG, triacylglycerol, TAG, or triacylglyceride) is an ester derived from glycerol and three fatty acids. Triglycerides are the main constituents of body fat in humans and other animals, as well as vegetable fat. They are also present in the blood to enable the bidirectional transference of adipose fat and blood glucose from the liver, and are a major component of human skin oils. (Wikipedia) De novo biosynthesis of triglycerides is also known as the phosphatidic acid pathway, and it is mainly associated with the liver and adipose tissue. All membrane-localized enzymes are coloured dark green in the image. First, dihydroxyacetone phosphate (or glycerone phosphate) from glycolysis is used by the cytosolic enzyme glycerol-3-phosphate dehydrogenase [NAD(+)] to synthesize sn-glycerol 3-phosphate. Second, the mitochondrial outer membrane enzyme glycerol-3-phosphate acyltransferase esterifies an acyl-group to the sn-1 position of sn-glycerol 3-phosphate to form 1-acyl-sn-glycerol 3-phosphate (lysophosphatidic acid or LPA). The next three steps are localized to the endoplasmic reticulum membrane. The enzyme 1-acyl-sn-glycerol-3-phosphate acyltransferase converts LPA into phosphatidic acid (1,2-diacyl-sn-glycerol 3-phosphate) by esterifying an acyl-group to the sn-2 position of the glycerol backbone. Next, magnesium-dependent phosphatidate phosphatase catalyzes the conversion of phosphatidic acid into diacylglycerol. Last, the enzyme diacylglycerol O-acyltransferase synthesizes triacylglycerol from diacylglycerol and a fatty acyl-CoA.

## Proteins
Glycerol-3-phosphate acyltransferase 1, mitochondrial (GPAM, Q9HCL2); Glycerol-3-phosphate dehydrogenase [NAD(+)], cytoplasmic (GPD1, P21695); 1-acyl-sn-glycerol-3-phosphate acyltransferase alpha (AGPAT1, Q99943); Diacylglycerol O-acyltransferase 1 (DGAT1, O75907); Phosphatidate phosphatase LPIN1 (LPIN1, Q14693)

## Metabolites
Coenzyme A; DG(16:1(9Z)/20:2(11Z,14Z)/0:0); Dihydroxyacetone phosphate; Eicosadienoyl-CoA; Glycerol 3-phosphate; Hydrogen Ion; LPA(16:1(9Z)/0:0); Meadoyl-CoA; NAD; NADH; PA(16:1(9Z)/20:2(11Z,14Z)); Palmitoleyl-CoA; Phosphate; TG(16:1(9Z)/20:2(11Z,14Z)/20:3(5Z,8Z,11Z)); Water

## Reactions and transport
1. NADH + Dihydroxyacetone phosphate + Hydrogen Ion => NAD + Glycerol 3-phosphate; catalyst: Glycerol-3-phosphate dehydrogenase [NAD(+)], cytoplasmic (GPD1)
2. Palmitoleyl-CoA + Glycerol 3-phosphate => Coenzyme A + LPA(16:1(9Z)/0:0); catalyst: Glycerol-3-phosphate acyltransferase 1, mitochondrial (GPAM)
3. LPA(16:1(9Z)/0:0) + Eicosadienoyl-CoA => Coenzyme A + PA(16:1(9Z)/20:2(11Z,14Z)); catalyst: 1-acyl-sn-glycerol-3-phosphate acyltransferase alpha (AGPAT1)
4. Water + PA(16:1(9Z)/20:2(11Z,14Z)) => DG(16:1(9Z)/20:2(11Z,14Z)/0:0) + Phosphate; catalyst: Phosphatidate phosphatase LPIN1 (LPIN1)
5. DG(16:1(9Z)/20:2(11Z,14Z)/0:0) + Meadoyl-CoA => Coenzyme A + TG(16:1(9Z)/20:2(11Z,14Z)/20:3(5Z,8Z,11Z)); catalyst: Diacylglycerol O-acyltransferase 1 (DGAT1)

## Linked pathways
Glycolysis via Dihydroxyacetone phosphate

## References
PMID 18238778, PMID 21873652, PMID 16214399, PMID 8944226, PMID 24549054, PMID 7772607, PMID 14702039, PMID 17974005

Pathway: De Novo Triacylglycerol Biosynthesis TG(16:1(9Z)/20:2(11Z,14Z)/20:3(5Z,8Z,11Z)) (SMP0032874, PW033774)